Pyrimidine metabolism in Limosilactobacillus reuteri
Subsystem of Lactobacillus reuteri strain KLR3005 (Tjmoutinho/Lactobacillus), a genome-scale metabolic model of Limosilactobacillus reuteri. It holds 43 reactions and 36 genes.
The model file names no subsystems; reactions are grouped by the subsystem or pathway that their identifiers have in BiGG, VMH, KEGG or MetaCyc, so a group may be only a fragment of its pathway.

reaction | equation | compartment | EC | gene rule | PMID
ATP:CMP phosphotransferase | ATP + CMP + H+ ⇌ ADP + CDP | cytosol | 2.7.4.14, 2.7.4.25 | 1598_._302_._peg_._201 | -
2'-Deoxycytidine diphosphate:oxidized-thioredoxin 2'-oxidoreductase | CDP + trdrd → H2O + dCDP + trdox | cytosol | 1.17.4.1 | 1598_._302_._peg_._2168 and 1598_._302_._peg_._2284 and 1598_._302_._peg_._2285 | -
ATP:dCDP phosphotransferase | ATP + dCDP ⇌ ADP + dCTP | cytosol | 2.7.4.6 | 1598_._302_._peg_._2087 | -
ATP:dCMP phosphotransferase | ATP + H+ + dCMP ⇌ ADP + dCDP | cytosol | 2.7.4.14, 2.7.4.25 | 1598_._302_._peg_._201 | -
NADPH:oxidized-thioredoxin oxidoreductase | NADPH + H+ + trdox ⇌ NADP + trdrd | cytosol | 1.6.4.5, 1.8.1.9 | 1598_._302_._peg_._485 or 1598_._302_._peg_._991 | -
2'-Deoxyuridine 5'-triphosphate:oxydized-thioredoxin 2'-oxidoreductase | CTP + trdrd → H2O + dCTP + trdox | cytosol | 1.17.4.2 | 1598_._302_._peg_._1347 | -
2'-Deoxyuridine 5'-triphosphate:oxydized-thioredoxin 2'-oxidoreductase | UTP + trdrd → H2O + dUTP + trdox | cytosol | 1.17.4.2 | 1598_._302_._peg_._1347 | -
ATP:dUDP phosphotransferase | ATP + dUDP ⇌ ADP + dUTP | cytosol | 2.7.4.6 | 1598_._302_._peg_._2087 | -
dUTP nucleotidohydrolase | H2O + dUTP → PPi + 2 H+ + dUMP | cytosol | 3.6.1.19, 3.6.1.23 | 1598_._302_._peg_._2310 | -
ATP:deoxyuridine 5'-phosphotransferase | ATP + Deoxyuridine ⇌ ADP + H+ + dUMP | cytosol | 2.7.1.21 | 1598_._302_._peg_._1476 | -
ATP:dUMP phosphotransferase | ATP + H+ + dUMP ⇌ ADP + dUDP | cytosol | 2.7.4.4, 2.7.4.9 | 1598_._302_._peg_._1762 or 1598_._302_._peg_._973 | -
5,10-Methylenetetrahydrofolate:dUMP C-methyltransferase | 5-10-Methylenetetrahydrofolate + dUMP → dTMP + Dihydrofolate | cytosol | 2.1.1.45 | 1598_._302_._peg_._208 | -
ATP:thymidine 5'-phosphotransferase | ATP + Thymidine ⇌ ADP + H+ + dTMP | cytosol | 2.7.1.21 | 1598_._302_._peg_._1476 | -
ATP:dTMP phosphotransferase | ATP + H+ + dTMP ⇌ ADP + dTDP | cytosol | 2.7.4.12, 2.7.4.13, 2.7.4.9 | 1598_._302_._peg_._2277 | -
ATP:dTDP phosphotransferase | ATP + dTDP ⇌ ADP + TTP | cytosol | 2.7.4.6 | 1598_._302_._peg_._2087 | -
2'-Deoxyuridine 5'-diphosphate:oxidized-thioredoxin 2'-oxidoreductase | UDP + trdrd → H2O + dUDP + trdox | cytosol | 1.17.4.1 | 1598_._302_._peg_._2168 and 1598_._302_._peg_._2284 and 1598_._302_._peg_._2285 | -
ATP:CDP phosphotransferase | ATP + CDP ⇌ ADP + CTP | cytosol | 2.7.4.6 | 1598_._302_._peg_._2087 | -
UTP:ammonia ligase(ADP-forming) | ATP + NH3 + UTP ⇌ ADP + Phosphate + CTP + 2 H+ | cytosol | 6.3.4.2 | 1598_._302_._peg_._2060 or 1598_._302_._peg_._1993 | -
dCMP aminohydrolase | H2O + H+ + dCMP → NH3 + dUMP | cytosol | 3.5.4.12 | 1598_._302_._peg_._38 | -
Orotidine-5'-phosphate:diphosphate phospho-alpha-D-ribosyl-transferase | PRPP + Orotate → PPi + H+ + Orotidylic acid | cytosol | 2.4.2.10 | 1598_._302_._peg_._709 or 1598_._302_._peg_._724 | -
orotidine-5'-phosphate carboxy-lyase (UMP-forming) | H+ + Orotidylic acid → CO2 + UMP | cytosol | 4.1.1.23 | 1598_._302_._peg_._708 | -
GTP:uridine 5'-phosphotransferase | GTP + Uridine ⇌ GDP + H+ + UMP | cytosol | 2.7.1.48 | 1598_._302_._peg_._1246 | -
ATP:UMP phosphotransferase | ATP + H+ + UMP ⇌ ADP + UDP | cytosol | 2.7.4.14, 2.7.4.22, 2.7.4.4 | 1598_._302_._peg_._1232 or (1598_._302_._peg_._1762 or 1598_._302_._peg_._973) | -
ATP:uridine 5'-phosphotransferase | ATP + Uridine ⇌ ADP + H+ + UMP | cytosol | 2.7.1.48 | 1598_._302_._peg_._1246 | -
ITP:uridine 5'-phosphotransferase | ITP + Uridine ⇌ H+ + IDP + UMP | cytosol | 2.7.1.48 | 1598_._302_._peg_._1246 | -
ITP:cytidine 5'-phosphotransferase | ITP + Cytidine ⇌ CMP + H+ + IDP | cytosol | 2.7.1.48 | 1598_._302_._peg_._201 | -
(S)-Dihydroorotate amidohydrolase | H2O + S-Dihydroorotate ⇌ H+ + N-Carbamoyl-L-aspartate | cytosol | 3.5.2.3 | 1598_._302_._peg_._706 | -
GTP:cytidine 5'-phosphotransferase | GTP + Cytidine ⇌ GDP + CMP + H+ | cytosol | 2.7.1.-, 2.7.1.48 | 1598_._302_._peg_._1246 | -
5-Methylcytosine aminohydrolase | H2O + H+ + 5-Methylcytosine → NH3 + Thymine | cytosol | 3.5.4.1 | 1598_._302_._peg_._536 | -
hydrogen-carbonate:L-glutamine amido-ligase (ADP-forming, carbamate-phosphorylating) | H2O + 2 ATP + L-Glutamine + H2CO3 → 2 ADP + Phosphate + L-Glutamate + 2 H+ + Carbamoylphosphate | cytosol | 6.3.5.5 | (1598_._302_._peg_._1143 or 1598_._302_._peg_._617) and (1598_._302_._peg_._1144 or 1598_._302_._peg_._616) | -
Carbamoyl-phosphate:L-aspartate carbamoyltransferase | L-Aspartate + Carbamoylphosphate → Phosphate + H+ + N-Carbamoyl-L-aspartate | cytosol | 2.1.3.2 | 1598_._302_._peg_._705 | -
ATP:cytidine 5'-phosphotransferase | ATP + Cytidine ⇌ ADP + CMP + H+ | cytosol | 2.7.1.-, 2.7.1.213, 2.7.1.48 | 1598_._302_._peg_._1246 | -
Deoxycytidine aminohydrolase | H2O + H+ + Deoxycytidine → NH3 + Deoxyuridine | cytosol | 3.5.4.14, 3.5.4.5 | 1598_._302_._peg_._1770 | -
deoxyuridine:orthophosphate 2-deoxy-D-ribosyltransferase | Phosphate + Deoxyuridine ⇌ Uracil + deoxyribose-1-phosphate | cytosol | 2.4.2.1, 2.4.2.23, 2.4.2.3 | 1598_._302_._peg_._1920 or 1598_._302_._peg_._1921 | -
uracil hydro-lyase (adding D-ribose 5-phosphate;pseudouridine-5'-phosphate-forming) | Uracil + ribose-5-phosphate → H2O + Pseudouridine 5'-phosphate | cytosol | 3.2.-.-, 4.2.1.70 | 1598_._302_._peg_._196 and 1598_._302_._peg_._615 | -
UMP:diphosphate phospho-alpha-D-ribosyltransferase | Uracil + PRPP → PPi + H+ + UMP | cytosol | 2.4.2.9 | 1598_._302_._peg_._1134 and 1598_._302_._peg_._1471 | -
Uridine:phosphate alpha-D-ribosyltransferase | Phosphate + Uridine ⇌ Uracil + Ribose 1-phosphate | cytosol | 2.4.2.2, 2.4.2.3 | 1598_._302_._peg_._1921 | -
Cytidine:orthophosphate alpha-D-ribosyltransferase | Phosphate + Cytidine ⇌ Cytosine + Ribose 1-phosphate | cytosol | 2.4.2.2 | 1598_._302_._peg_._1921 | -
Cytosine aminohydrolase | H2O + H+ + Cytosine → NH3 + Uracil | cytosol | 3.5.4.1 | 1598_._302_._peg_._536 | -
Cytidine aminohydrolase | H2O + H+ + Cytidine → NH3 + Uridine | cytosol | 3.5.4.5 | 1598_._302_._peg_._1770 | -
ATP:UDP phosphotransferase | ATP + UDP ⇌ ADP + UTP | cytosol | 2.7.4.6 | 1598_._302_._peg_._2087 | -
UTP:L-glutamine amido-ligase (ADP-forming) | H2O + ATP + L-Glutamine + UTP → ADP + Phosphate + L-Glutamate + CTP + 2 H+ | cytosol | 6.3.4.2 | 1598_._302_._peg_._2060 or 1598_._302_._peg_._1993 | -
UTP:cytidine 5'-phosphotransferase | UTP + Cytidine ⇌ UDP + CMP + H+ | cytosol | 2.7.1.48 | 1598_._302_._peg_._1246 | -